Unassigned in Escherichia coli KTE163
Subsystem of AGORA2 Escherichia coli KTE163, a genome-scale metabolic model of Escherichia coli KTE163, version 2.01. It holds 5 reactions and 8 genes.

1. Propanoate:CoA ligase (AMP-forming) irreversible
   ATP + proton + Propionate -> Propinol adenylate + Diphosphate  (cytosol)
   Genes: WP_000078239.1 or WKG_RS01785

2. Propinol Adenylate:Coa Ligase (AMP-Forming) Ec:6.2.1.17 Ec:6.2.1.1
   Propinol adenylate + Coenzyme A <-> AMP + proton + Propanoyl-CoA  (cytosol)
   Genes: WP_000078239.1 or WKG_RS01785

3. ATP:(R)-Glycerate 3-Phosphotransferase Ec:2.7.1.31
   ATP + D-glycerate -> 3-Phospho-D-glycerate + ADP + proton  (cytosol)
   Genes: (WKG_RS20415 or WP_001299453.1) or (WKG_RS10085 or WP_000789751.1 or WKG_RS14045)

4. Isocitrate:NADP+ Oxidoreductase (Decarboxylating) Ec:1.1.1.42
   Isocitrate + Nicotinamide adenine dinucleotide phosphate <-> oxalatosuccinate(3-) + proton + Nicotinamide adenine dinucleotide phosphate - reduced  (cytosol)
   Genes: WKG_RS17080

5. Oxalosuccinate:NADP+ Oxidoreductase (Decarboxylating) Ec:1.1.1.42
   oxalatosuccinate(3-) + proton -> 2-Oxoglutarate + Carbon dioxide  (cytosol)
   Genes: WKG_RS17080

Genes: WKG_RS17080, WP_000078239.1, WKG_RS01785, WKG_RS20415, WP_001299453.1, WKG_RS10085, WP_000789751.1, WKG_RS14045